Inositol phosphate metabolism - Xanthomonas sp. CFBP 8445
KEGG pathway xab00562
Organism: Xanthomonas sp. CFBP 8445 (Prokaryotes > Bacteria > other Gammaproteobacteria > Xanthomonas)
Derived from the reference map by orthology, which does not show that the pathway is active here.
Only part of this genome's gene assignments is listed here.
Class: Metabolism > Carbohydrate metabolism

## Reactions
1-Phosphatidyl-D-myo-inositol => Inositol 1-phosphate. 1-Phosphatidyl-D-myo-inositol + H2O <=> Inositol 1-phosphate + 1,2-Diacyl-sn-glycerol (R03332, EC 3.1.4.3). Catalysed by phospholipase C: NUG21_05680.
3-Oxopropanoate => Acetyl-CoA. 3-Oxopropanoate + CoA + NAD+ <=> Acetyl-CoA + CO2 + NADH + H+ (R00705, EC 1.2.1.18, 1.2.1.27). Catalysed by malonate-semialdehyde dehydrogenase (acetylating) / methylmalonate-semialdehyde dehydrogenase: NUG21_20540.
3-Oxopropanoate => Acetyl-CoA. 3-Oxopropanoate + CoA + NADP+ <=> Acetyl-CoA + CO2 + NADPH + H+ (R00706, EC 1.2.1.18). Catalysed by malonate-semialdehyde dehydrogenase (acetylating) / methylmalonate-semialdehyde dehydrogenase: NUG21_20540.
Glycerone phosphate => D-Glyceraldehyde 3-phosphate. D-Glyceraldehyde 3-phosphate <=> Glycerone phosphate (R01015, EC 5.3.1.1). Catalysed by triosephosphate isomerase (TIM): tpiA (NUG21_13650).
Phytic acid => Inositol 1,2,3,5,6-pentakisphosphate. Phytic acid + H2O <=> Inositol 1,2,3,5,6-pentakisphosphate + Orthophosphate (R03372, EC 3.1.3.26). Catalysed by 4-phytase / acid phosphatase: NUG21_03135, NUG21_16890.
